SRR9222209.asm1 (Gibbons-Lab/2021_microbiome_course_data): Butanoate metabolism
Organism: an organism or community that the file does not name
13 reactions and 10 genes.
The model file names no subsystems; reactions are grouped by the subsystem or pathway that their identifiers have in BiGG, VMH, KEGG or MetaCyc, so a group may be only a fragment of its pathway.

- Acetaldehyde + Acetyl-CoA + H+ + NADH ⇌ S-acetoin + CoA + NAD+ in the cytosol. AAAN, encoded by k141_119_4.
- Butanol + NADP+ → Butanal + H+ + NADPH in the cytosol. Alcohol dehydrogenase (butanol) NADP depnedent (EC 1.1.1.-, 1.1.1.1, 1.1.1.188, 1.1.1.2, 1.1.1.21), encoded by k141_132_8.
- Butanal + H+ + NADH ⇌ 1-Butanol + NAD+ in the cytosol. Butanol synthase (EC 1.1.1.-), encoded by k141_26_53 or k141_50_5 or k141_80_12.
- Butanal + H+ + NADPH → 1-Butanol + NADP+ in the cytosol. Butanol synthase (NADPH) (EC 1.1.1.-, 1.1.1.1, 1.1.1.188, 1.1.1.2, 1.1.1.21), encoded by k141_116_1 or k141_26_53.
- (R)-3-Hydroxybutanoate + NAD+ ⇌ Acetoacetate + H+ + NADH in the cytosol. 3-HYDROXYBUTYRATE-DEHYDROGENASE-RXN (EC 1.1.1.30), encoded by k141_108_24 or k141_111_10.
- Butanoyl-CoA + H+ + NADPH → Butanal + CoA + NADP+ in the cytosol. BNOCA, encoded by k141_26_53.
- Butanoyl-CoA + H+ + NADH → Butanal + CoA + NAD+ in the cytosol. Butyryl-coA reductase (NADH) (EC 1.2.1.10, 1.2.1.57, 1.2.1.87), encoded by k141_26_53.
- R R 2 3 Butanediol + NAD+ ⇌ R Acetoin + H+ + NADH in the cytosol. R R  butanediol dehydrogenase (EC 1.1.1.4), encoded by k141_119_69 or k141_87_96.
- R Acetoin + NAD+ → Diacetyl + H+ + NADH in the cytosol. Acetoin dehydrogenase (EC 1.1.1.303), encoded by k141_108_24 or k141_111_10.
- Diacetyl + NADH + H+ → R Acetoin + NAD+ in the cytosol. ACTD_1, encoded by k141_111_10.
- R Acetoin + NADP+ → Diacetyl + H+ + NADPH in the cytosol. Acetoin dehydrogenase, encoded by k141_111_10.
- Diacetyl + NADH + H+ → S-acetoin + NAD+ in the cytosol. SAOR, encoded by k141_111_10.
- CO2 + H2O ⇌ H+ + Bicarbonate in the cytosol. HCO3 equilibration reaction (EC 4.2.1.1), spontaneous (no gene).